One subsystem of Lactobacillus rhamnosus LOCK908 (Tjmoutinho/Lactobacillus), a genome-scale metabolic model of Lacticaseibacillus rhamnosus: 3 reactions and 3 genes.
The model file names no subsystems; reactions are grouped by the subsystem or pathway that their identifiers have in BiGG, VMH, KEGG or MetaCyc, so a group may be only a fragment of its pathway.

1. glutamate racemase, EC 5.1.1.3
   L-Glutamate <-> D-Glutamate  (cytosol)
   Genes: 1318634_._3_._peg_._772 or 1318634_._3_._peg_._112

2. UDP-N-acetylmuramoyl-L-alanine:D-glutamate ligase(ADP-forming), EC 6.3.2.9
   ATP + D-Glutamate + UDP-N-acetylmuramoyl-L-alanine -> ADP + Phosphate + H+ + UDP-N-acetylmuramoyl-L-alanyl-D-glutamate  (cytosol)
   Genes: 1318634_._3_._peg_._1296

3. UDP-N-acetylmuramate:L-alanine ligase (ADP-forming), EC 6.3.2.8
   ATP + L-Alanine + UDP-MurNAc -> ADP + Phosphate + H+ + UDP-N-acetylmuramoyl-L-alanine  (cytosol)

Subsystem: D-Glutamine and D-glutamate metabolism